One subsystem of KBase model GCF_000021945.1, a genome-scale metabolic model of Chloroflexus aggregans DSM 9485: 7 reactions and 4 genes.
The model file names no subsystems; reactions are grouped by the subsystem or pathway that their identifiers have in BiGG, VMH, KEGG or MetaCyc, so a group may be only a fragment of its pathway.

reaction | equation | compartment | EC | gene rule | PMID
ATP:4-amino-5-hydroxymethyl-2-methylpyrimidine 5-phosphotransferase | ATP + Toxopyrimidine ⇌ ADP + H+ + 4-Amino-5-phosphomethyl-2-methylpyrimidine | cytosol | 2.7.1.49 | CAGG_RS15735 | -
ATP:4-amino-2-methyl-5-phosphomethylpyrimidine phosphotransferase | ATP + H+ + 4-Amino-5-phosphomethyl-2-methylpyrimidine ⇌ ADP + 4-Amino-2-methyl-5-diphosphomethylpyrimidine | cytosol | 2.7.4.7 | CAGG_RS15735 | -
2-methyl-4-amino-5-hydroxymethylpyrimidine-diphosphate:4-methyl-5-(2-phosphoethyl)-thiazole 2-methyl-4-aminopyridine-5-methenyltransferase | 4-Methyl-5--2-phosphoethyl-thiazole + 4-Amino-2-methyl-5-diphosphomethylpyrimidine ⇌ PPi + Thiamine phosphate | cytosol | 2.5.1.3 | CAGG_RS15730 | -
ATP:thiamin-phosphate phosphotransferase | ATP + H+ + Thiamine phosphate → ADP + TPP | cytosol | 2.7.4.16 | - | -
ATP:thiamine diphosphotransferase | ATP + Thiamin ⇌ AMP + TPP + H+ | cytosol | 2.7.6.2 | CAGG_RS02070 | -
ATP:4-methyl-5-(2-hydroxyethyl)-thiazole 2-phosphotransferase | ATP + 4-Methyl-5--2-hydroxyethyl-thiazole ⇌ ADP + H+ + 4-Methyl-5--2-phosphoethyl-thiazole | cytosol | 2.7.1.50 | CAGG_RS15725 | -
1-Deoxy-D-xylulose-5-phosphate pyruvate-lyase (carboxylating) | Pyruvate + H+ + Glyceraldehyde3-phosphate → CO2 + 1-deoxy-D-xylulose5-phosphate | cytosol | 2.2.1.7 | - | -

Genes: CAGG_RS15730, CAGG_RS15735, CAGG_RS02070, CAGG_RS15725

Subsystem: Thiamine metabolism